One subsystem of AGORA2 Streptococcus pneumoniae GA07228, a genome-scale metabolic model of Streptococcus pneumoniae GA07228, version 2.01: 13 reactions and 14 genes.

1. N-Acetylneuraminate lyase, EC 4.1.3.3
   N-acetylneuraminate → N-acetyl-D-mannosamine + Pyruvate  (cytosol)
   Genes: SPAR13_RS10685
   Rhea 23299; KEGG R01811; MetaNetX MNXR95296

2. N-Acetyl-D-Mannosamine Kinase, EC 2.7.1.60
   N-acetyl-D-mannosamine + ATP → N-acetyl-D-mannosamine 6-phosphate(2-) + ADP + H+  (cytosol)
   Genes: SPAR13_RS13175 or SPAR13_RS10680
   Rhea 25256; KEGG R02705; MetaNetX MNXR95805

3. N-acetylmannosamine 6-phosphate epimerase, EC 5.1.3.9
   N-acetyl-D-mannosamine 6-phosphate(2-) ⇌ N-acetyl-D-glucosamine 6-phosphate(2-)  (cytosol)
   Genes: SPAR13_RS10725
   MetaNetX MNXR81674

4. N-Acetylglucosamine-6-Phosphate Deacetylase, EC 3.5.1.25
   N-acetyl-D-glucosamine 6-phosphate(2-) + H2O → Acetate + D-Glucosamine 6-phosphate  (cytosol)
   Genes: SPAR13_RS12660
   Rhea 22939; KEGG R02059; MetaNetX MNXR95528

5. Glucosamine-6-Phosphate Deaminase, EC 3.5.99.6
   D-Glucosamine 6-phosphate + H2O → D-Fructose 6-phosphate + Ammonium  (cytosol)
   Genes: SPAR13_RS09445
   Rhea 12175; KEGG R00765; MetaNetX MNXR99905

6. Glutamine-Fructose-6-Phosphate Transaminase, EC 2.6.1.16
   D-Fructose 6-phosphate + L-glutamine → D-Glucosamine 6-phosphate + L-glutamate  (cytosol)
   Genes: 760754.3.302.peg
   MetaNetX MNXR100107

7. Hexosaminidase, EC 3.2.1.52
   N,N-diacetylchitobiose + H2O ⇌ 2 N-acetyl-D-glucosamine  (cytosol)
   Genes: SPAR13_RS03645
   MetaNetX MNXR5635

8. CMP Sialic Acid Synthase, EC 2.7.7.43
   N-acetylneuraminate + CTP → CMP-N-acetyl-beta-neuraminate(2-) + Diphosphate  (cytosol)
   Genes: SPAR13_RS09610
   MetaNetX MNXR68555

9. UDP-N-Acetylglucosamine Diphosphorylase, EC 2.7.7.23
   N-Acetyl-D-glucosamine 1-phosphate + H+ + UTP → Diphosphate + UDP-N-acetyl-alpha-D-glucosamine(2-)  (cytosol)
   Genes: 760754.3.957_5_4.peg
   MetaNetX MNXR105033

10. UDP-N-acetylglucosamine 2-epimerase, EC 5.1.3.14
   UDP-N-acetyl-alpha-D-glucosamine(2-) ⇌ UDP-N-acetyl-D-mannosamine  (cytosol)
   MetaNetX MNXR55976

11. beta-1,4-N-acetylmannosaminyltransferase, EC 2.4.1.187
   UDP-N-acetyl-D-mannosamine + Undecaprenyl diphospho N-acetyl-glucosamine ⇌ N-Acetyl-beta-D-mannosaminyl-1,4-N-acetyl-D- glucosaminyldiphosphoundecaprenol + H+ + UDP  (cytosol)
   MetaNetX MNXR71097

12. UDP-N-Acetylglucosamine 4-Epimerase, EC 5.1.3.7
   UDP-N-acetyl-alpha-D-glucosamine(2-) ⇌ UDP-N-acetyl-D-galactosamine(2-)  (cytosol)
   Genes: SPAR13_RS11560 or SPAR13_RS10330
   MetaNetX MNXR55978

13. UDP-N-acetylglucosamine 1-carboxyvinyltransferase (EC 2.5.1.7)
   Phosphoenolpyruvate + UDP-N-acetyl-alpha-D-glucosamine(2-) ⇌ phosphate + UDP-N-acetyl-3-O-(1-carboxyvinyl)-D-glucosamine  (cytosol)
   Genes: SPAR13_RS08140 or SPAR13_RS12135
   MetaNetX MNXR55980

Genes: SPAR13_RS10685, SPAR13_RS12660, SPAR13_RS03645, SPAR13_RS10725, SPAR13_RS13175, SPAR13_RS10680, SPAR13_RS09610, SPAR13_RS09445, 760754.3.302.peg, SPAR13_RS11560, SPAR13_RS10330, SPAR13_RS08140, SPAR13_RS12135, 760754.3.957_5_4.peg

Subsystem: Aminosugar metabolism